Lactobacillus hayakitensis DSM 18933 = JCM 14209 (Tjmoutinho/Lactobacillus): Pentose and glucuronate interconversions
Organism: Ligilactobacillus hayakitensis DSM 18933 = JCM 14209
6 reactions and 6 genes.
The model file names no subsystems; reactions are grouped by the subsystem or pathway that their identifiers have in BiGG, VMH, KEGG or MetaCyc, so a group may be only a fragment of its pathway.

- Xylose ⇌ D-Lyxulose in the cytosol. D-xylose aldose-ketose-isomerase (EC 5.3.1.5), encoded by 1423755_._3_._peg_._107.
- UTP + Glucose-1-phosphate ⇌ PPi + UDP-glucose in the cytosol. UTP:alpha-D-glucose-1-phosphate uridylyltransferase (EC 2.7.7.9), encoded by 1423755_._3_._peg_._162.
- H2O + 2 NAD + UDP-glucose ⇌ 2 NADH + 3 H+ + UDPglucuronate in the cytosol. UDP-glucose:NAD+ 6-oxidoreductase (EC 1.1.1.22), encoded by 1423755_._3_._peg_._16.
- NADP + L-Lyxitol ⇌ NADPH + H+ + L-Arabinose in the cytosol. L-Arabitol:NADP+ 1-oxidoreductase (EC 1.1.1.21), encoded by 1423755_._3_._peg_._492.
- L-Arabinose ⇌ L-Ribulose in the cytosol. L-Arabinose aldose-ketose-isomerase (EC 5.3.1.4), encoded by 1423755_._3_._peg_._1301.
- L-Xylulose 1-phosphate ⇌ Glycerone-phosphate + Glycolaldehyde in the cytosol. L-xylulose 1-phosphate glycolaldehyde-lyase (glycerone-phosphate-forming) (EC 4.1.2.19), encoded by 1423755_._3_._peg_._1372.

Genes: 1423755_._3_._peg_._16, 1423755_._3_._peg_._1301, 1423755_._3_._peg_._107, 1423755_._3_._peg_._162, 1423755_._3_._peg_._492, 1423755_._3_._peg_._1372